KBase model GCF_001482365.1: Valine, leucine and isoleucine degradation
Organism: Kocuria flava
20 reactions and 26 genes.
The model file names no subsystems; reactions are grouped by the subsystem or pathway that their identifiers have in BiGG, VMH, KEGG or MetaCyc, so a group may be only a fragment of its pathway.

1. (2S,3S)-3-hydroxy-2-methylbutanoyl-CoA:NAD+ oxidoreductase (rxn02933_c0), EC 1.1.1.178, 1.1.1.35
   NAD + 2-methyl-3-hydroxy-butyryl-CoA ⇌ NADH + H+ + 2-Methylacetoacetyl-CoA  (cytosol)
   Genes: AS188_RS15805 and AS188_RS02280 and AS188_RS01360 and AS188_RS05240

2. acetyl-CoA:propanoyl-CoA 2-C-acetyltransferase (rxn00676_c0), EC 2.3.1.16, 2.3.1.9
   Acetyl-CoA + Propionyl-CoA ⇌ CoA + 2-Methylacetoacetyl-CoA  (cytosol)
   Genes: AS188_RS15780 and AS188_RS08065 and AS188_RS14085 and AS188_RS04280 and AS188_RS00800

3. 2-methylpropanoyl-CoA:enzyme N6-(dihydrolipoyl)lysine S-(2-methylpropanoyl)transferase (rxn01925_c0), EC 2.3.1.168
   Dihydrolipoamide + Isobutyryl-CoA ⇌ CoA + S-(2-Methylpropionyl)-dihydrolipoamide  (cytosol)
   Genes: AS188_RS05130 and AS188_RS09120 and AS188_RS14540 and AS188_RS00090

4. rxn07431 (rxn07431_c0), EC 1.2.4.4
   Lipoamide + 2-Methyl-1-hydroxypropyl-TPP ⇌ TPP + S-(2-Methylpropionyl)-dihydrolipoamide  (cytosol)
   Genes: AS188_RS05140 and AS188_RS05135

5. rxn07434 (rxn07434_c0), EC 1.2.4.4
   TPP + H+ + 3MOP → CO2 + 2-Methyl-1-hydroxybutyl-TPP  (cytosol)
   Genes: AS188_RS05140 and AS188_RS05135

6. rxn07435 (rxn07435_c0), EC 1.2.4.4
   Lipoamide + 2-Methyl-1-hydroxybutyl-TPP ⇌ TPP + S-(2-Methylbutanoyl)-dihydrolipoamide-E  (cytosol)
   Genes: AS188_RS05140 and AS188_RS05135

7. rxn07433 (rxn07433_c0), EC 1.2.4.4
   Lipoamide + 3-Methyl-1-hydroxybutyl-TPP ⇌ TPP + S-(3-Methylbutanoyl)-dihydrolipoamide-E  (cytosol)
   Genes: AS188_RS05140 and AS188_RS05135

8. rxn07430 (rxn07430_c0), EC 1.2.4.4
   TPP + H+ + 3-Methyl-2-oxobutanoate → CO2 + 2-Methyl-1-hydroxypropyl-TPP  (cytosol)
   Genes: AS188_RS05140 and AS188_RS05135

9. rxn07432 (rxn07432_c0), EC 1.2.4.4
   TPP + H+ + 4MOP → CO2 + 3-Methyl-1-hydroxybutyl-TPP  (cytosol)
   Genes: AS188_RS05140 and AS188_RS05135

10. 3-methylbutanoyl-CoA:enzyme N6-(dihydrolipoyl)lysine S-(3-methylbutanoyl)transferase (rxn06586_c0), EC 2.3.1.168
   Dihydrolipoamide + Isovaleryl-CoA ⇌ CoA + S-(3-Methylbutanoyl)-dihydrolipoamide-E  (cytosol)
   Genes: AS188_RS05130 and AS188_RS09120 and AS188_RS14540 and AS188_RS00090

11. (S)-2-methylbutanoyl-CoA:enzyme N6-(dihydrolipoyl)lysine S-(2-methylbutanoyl)transferase (rxn06335_c0), EC 2.3.1.168
   Dihydrolipoamide + 2-Methylbutyryl-CoA ⇌ CoA + S-(2-Methylbutanoyl)-dihydrolipoamide-E  (cytosol)
   Genes: AS188_RS05130 and AS188_RS09120 and AS188_RS14540 and AS188_RS00090

12. L-Isoleucine:2-oxoglutarate aminotransferase (rxn01575_c0), EC 2.6.1.42
   2-Oxoglutarate + L-Isoleucine ⇌ L-Glutamate + 3MOP  (cytosol)
   Genes: AS188_RS12505

13. L-Valine:2-oxoglutarate aminotransferase (rxn00903_c0), EC 2.6.1.42, 2.6.1.6
   2-Oxoglutarate + L-Valine ⇌ L-Glutamate + 3-Methyl-2-oxobutanoate  (cytosol)
   Genes: AS188_RS12505

14. L-Leucine:2-oxoglutarate aminotransferase (rxn00806_c0), EC 2.6.1.42, 2.6.1.6, 2.6.1.67
   2-Oxoglutarate + L-Leucine ⇌ L-Glutamate + 4MOP  (cytosol)
   Genes: AS188_RS12505

15. (S)-3-Hydroxyisobutyryl-CoA hydro-lyase (rxn02949_c0), EC 4.2.1.17
   H2O + Methacrylyl-CoA ⇌ (S)-3-Hydroxyisobutyryl-CoA  (cytosol)
   Genes: AS188_RS05240 and AS188_RS01150 and AS188_RS01215 and AS188_RS15825 and AS188_RS01390 and AS188_RS02300

16. (S)-3-Hydroxyisobutyryl-CoA hydrolase (rxn03433_c0), EC 3.1.2.4
   H2O + (S)-3-Hydroxyisobutyryl-CoA → CoA + H+ + 3-Hydroxyisobutyrate  (cytosol)
   Genes: AS188_RS05805

17. (2S,3S)-3-Hydroxy-2-methylbutanoyl-CoA hydro-liase (rxn02934_c0), EC 4.2.1.17
   2-methyl-3-hydroxy-butyryl-CoA ⇌ H2O + Tiglyl-CoA  (cytosol)
   Genes: AS188_RS05240 and AS188_RS01150 and AS188_RS01215 and AS188_RS15825 and AS188_RS01390 and AS188_RS02300

18. 3-Methylbutanoyl-CoA:(acceptor) 2,3-oxidoreductase (rxn02866_c0), EC 1.3.8.4, 1.3.99.10, 1.3.99.3
   FADH2 + Dimethylacryloyl-CoA → FAD + H+ + Isovaleryl-CoA  (cytosol)
   Genes: AS188_RS04445

19. (R)-Methylmalonyl-CoA CoA-carbonylmutase (rxn00602_c0), EC 5.4.99.2
   L-methylmalonyl-CoA ⇌ Succinyl-CoA  (cytosol)
   Genes: AS188_RS03950

20. 3-Methylcrotonoyl-CoA:carbon-dioxide ligase (ADP-forming) (rxn02889_c0), EC 6.4.1.4
   ATP + H2CO3 + Dimethylacryloyl-CoA ⇌ ADP + Phosphate + H+ + 3-Methylglutaconyl-CoA  (cytosol)
   Genes: AS188_RS04440 or AS188_RS04435